A KEGG organism pathway
Organism: Pseudomonas putida ND6 (Prokaryotes > Bacteria > other Gammaproteobacteria > Pseudomonas)
Genes are placed on KEGG's reference pathway by orthology. The organism may not use every step.

Reaction sequence 1
(1) 3-Phospho-D-glycerate => 3-Phosphonooxypyruvate. 3-Phospho-D-glycerate + NAD+ <=> 3-Phosphonooxypyruvate + NADH + H+ (R01513, EC 1.1.1.95). Catalysed by D-3-phosphoglycerate dehydrogenase / 2-oxoglutarate reductase: YSA_00509, YSA_04440.
(2) 3-Phosphonooxypyruvate => O-Phospho-L-serine. O-Phospho-L-serine + 2-Oxoglutarate <=> 3-Phosphonooxypyruvate + L-Glutamate (R04173, EC 2.6.1.52). Catalysed by phosphoserine aminotransferase: YSA_02241.
(3) O-Phospho-L-serine => L-Serine. O-Phospho-L-serine + H2O <=> L-Serine + Orthophosphate (R00582, EC 3.1.3.3). Catalysed by phosphoserine phosphatase: YSA_03927.

Reaction sequence 2 (genes listed for only part of it)
(1) Glycine => L-Serine. 5,10-Methylenetetrahydrofolate + Glycine + H2O <=> Tetrahydrofolate + L-Serine (R00945, EC 2.1.2.1). Catalysed by glycine hydroxymethyltransferase: YSA_05657, YSA_06408.
(2) L-Serine => Hydroxypyruvate. Reaction R00588. No gene is listed for this step.
(3) Hydroxypyruvate => D-Glycerate. D-Glycerate + NAD+ <=> Hydroxypyruvate + NADH + H+ (R01388, EC 1.1.1.29). Catalysed by glycerate dehydrogenase: YSA_06589.
(4) D-Glycerate => 2-Phospho-D-glycerate. D-Glycerate + ATP <=> 2-Phospho-D-glycerate + ADP (R08572, EC 2.7.1.165). Catalysed by glycerate 2-kinase: YSA_08235.
(5) 2-Phospho-D-glycerate <=> Phosphoenolpyruvate. 2-Phospho-D-glycerate <=> Phosphoenolpyruvate + H2O (R00658, EC 4.2.1.11). Catalysed by enolase 1/2/3: YSA_02547, YSA_08818.
(6) Phosphoenolpyruvate => Oxaloacetate. Orthophosphate + Oxaloacetate <=> H2O + Phosphoenolpyruvate + CO2 (R00345, EC 4.1.1.31). Catalysed by phosphoenolpyruvate carboxylase: YSA_02639.
(7) Oxaloacetate => (S)-Malate. (S)-Malate + NAD+ <=> Oxaloacetate + NADH + H+ (R00342, EC 1.1.1.37). Catalysed by malate dehydrogenase: YSA_06385.
(8) (S)-Malate => L-Malyl-CoA. Reaction R01256. No gene is listed for this step.
(9) L-Malyl-CoA => Glyoxylate. Reaction R00473. No gene is listed for this step.
(10) Glyoxylate => Glycine. Reaction R00588. No gene is listed for this step.

Reaction sequence 3 (genes listed for only part of it)
(1) Formaldehyde => Glycerone. Reaction R01440. No gene is listed for this step.
(2) Glycerone => Glycerone phosphate. Reaction R01011. No gene is listed for this step.
(3) Glycerone phosphate <=> D-Fructose 1,6-bisphosphate. D-Fructose 1,6-bisphosphate <=> Glycerone phosphate + D-Glyceraldehyde 3-phosphate (R01068, EC 4.1.2.13). Catalysed by fructose-bisphosphate aldolase, class II: YSA_04016.
(4) D-Fructose 1,6-bisphosphate => D-Fructose 6-phosphate. D-Fructose 1,6-bisphosphate + H2O <=> D-Fructose 6-phosphate + Orthophosphate (R00762, EC 3.1.3.11). Catalysed by fructose-1,6-bisphosphatase I: YSA_04183.

Further reactions
* Acetyl phosphate <=> Acetyl-CoA. Acetyl-CoA + Orthophosphate <=> CoA + Acetyl phosphate (R00230, EC 2.3.1.8). Catalysed by phosphate acetyltransferase: YSA_06610.
* Acetate <=> Acetyl-CoA. ATP + Acetate + CoA <=> AMP + Diphosphate + Acetyl-CoA (R00235, EC 6.2.1.1). Catalysed by acetyl-CoA synthetase: YSA_01357, YSA_03364, YSA_07927.
* (2R)-3-Sulfolactate => 3-Sulfopyruvate. (2R)-3-Sulfolactate + NAD+ <=> 3-Sulfopyruvate + NADH + H+ (R07136, EC 1.1.1.37). Catalysed by malate dehydrogenase: YSA_06385.
* L-Serine => 5,10-Methylenetetrahydromethanopterin. L-Serine + 5,6,7,8-Tetrahydromethanopterin <=> 5,10-Methylenetetrahydromethanopterin + Glycine + H2O (R09099, EC 2.1.2.1). Catalysed by glycine hydroxymethyltransferase: YSA_05657, YSA_06408.
* 2-Phospho-D-glycerate <=> 3-Phospho-D-glycerate (R01518, EC 5.4.2.12). Catalysed by 2,3-bisphosphoglycerate-independent phosphoglycerate mutase: YSA_04215, YSA_08821.
* Formate => CO2. Formate + NAD+ <=> H+ + CO2 + NADH (R00519, EC 1.17.1.9). Catalysed by formate dehydrogenase major subunit: YSA_01404, YSA_05996, YSA_05999; formate dehydrogenase iron-sulfur subunit: YSA_01406, YSA_06000; formate dehydrogenase subunit delta: YSA_01401; formate dehydrogenase subunit gamma: YSA_01408, YSA_06002.
* Pyruvate => Phosphoenolpyruvate. ATP + Pyruvate + H2O <=> AMP + Phosphoenolpyruvate + Orthophosphate (R00199, EC 2.7.9.2). Catalysed by pyruvate, water dikinase: YSA_01620.
* Methylamine => Formaldehyde. Methylamine + H2O + 2 Amicyanin <=> Formaldehyde + Ammonia + 2 Reduced amicyanin + 2 H+ (R00606, EC 1.4.9.1). Catalysed by quinohemoprotein amine dehydrogenase: YSA_11298.
* Formaldehyde => Formate. Formaldehyde + NAD+ + H2O <=> Formate + NADH + H+ (R00604, EC 1.2.1.46). Catalysed by glutathione-independent formaldehyde dehydrogenase: YSA_05668.
* S-(Hydroxymethyl)glutathione => S-Formylglutathione. S-(Hydroxymethyl)glutathione + NAD+ <=> S-Formylglutathione + NADH + H+ (R06983, EC 1.1.1.284). Catalysed by S-(hydroxymethyl)glutathione dehydrogenase / alcohol dehydrogenase: YSA_02538.
* S-Formylglutathione => Formate. S-Formylglutathione + H2O <=> Formate + Glutathione (R00527, EC 3.1.2.12). Catalysed by S-formylglutathione hydrolase: YSA_02536.

This pathway is Methane metabolism - Pseudomonas putida ND6.
KEGG pathway ppi00680
Class: Metabolism > Energy metabolism

Modules complete in this genome
* Serine biosynthesis, glycerate-3P => serine (M00020)
